A KEGG organism pathway
Organism: Microbacterium sp. SGAir0570 (Prokaryotes > Bacteria > Actinomycetota > Microbacterium)
The steps and any description are KEGG's general ones. This genome's genes are matched to them by orthology.

Reactions:
* Dolichyl phosphate D-mannose + [Protein]-L-serine => (Man)1 (Ser/Thr)1. Dolichyl phosphate D-mannose + [Protein]-L-serine <=> Dolichyl phosphate + G13027 (R07620, EC 2.4.1.109). Catalysed by dolichyl-phosphate-mannose-protein mannosyltransferase: C1N74_09595.

This pathway is Mannose type O-glycan biosynthesis - Microbacterium sp. SGAir0570.
KEGG pathway mics00515
Class: Metabolism > Glycan biosynthesis and metabolism
